# Metabolic pathways - Bdellovibrio bacteriovorus W (part 3 of 5)
KEGG pathway bbw01100
Organism: Bdellovibrio bacteriovorus W (Prokaryotes > Bacteria > Bdellovibrionota > Bdellovibrio)
Projected from a reference pathway through KEGG orthologs, so not all of it need apply to this organism.

Tyrosine degradation, tyrosine => homogentisate (module M00044, partly present)
5. 4-Fumarylacetoacetate <=> Acetoacetate + Fumarate. Acetoacetate + Fumarate <=> 4-Fumarylacetoacetate + H2O (R01364, EC 3.7.1.2). Catalysed by fumarylacetoacetate (FAA) hydrolase: BDW_01045.

Pantothenate biosynthesis, valine/L-aspartate => pantothenate (module M00119, partly present)
1. L-Valine <=> 3-Methyl-2-oxobutanoic acid. L-Valine + 2-Oxoglutarate <=> 3-Methyl-2-oxobutanoic acid + L-Glutamate (R01214, EC 2.6.1.42). Catalysed by branched-chain amino acid aminotransferase: BDW_11905.
2. 3-Methyl-2-oxobutanoic acid <=> 2-Dehydropantoate. 5,10-Methylenetetrahydrofolate + 3-Methyl-2-oxobutanoic acid + H2O <=> Tetrahydrofolate + 2-Dehydropantoate (R01226, EC 2.1.2.11). Catalysed by 3-methyl-2-oxobutanoate hydroxymethyltransferase: panB (BDW_13115).
3. 2-Dehydropantoate <=> (R)-Pantoate. (R)-Pantoate + NADP+ <=> 2-Dehydropantoate + NADPH + H+ (R02472, EC 1.1.1.169). Catalysed by 2-dehydropantoate 2-reductase: BDW_13110.
4. New starting compound: L-Aspartate <=> beta-Alanine. L-Aspartate <=> beta-Alanine + CO2 (R00489, EC 4.1.1.11). Catalysed by aspartate 1-decarboxylase: BDW_13135.
5. (R)-Pantoate + beta-Alanine <=> Pantothenate. ATP + (R)-Pantoate + beta-Alanine <=> AMP + Diphosphate + Pantothenate (R02473, EC 6.3.2.1). Catalysed by pantoate--beta-alanine ligase: BDW_13120.

Shikimate pathway, phosphoenolpyruvate + erythrose-4P => chorismate (module M00022, partly present)
1. Phosphoenolpyruvate + D-Erythrose 4-phosphate <=> 2-Dehydro-3-deoxy-D-arabino-heptonate 7-phosphate. Phosphoenolpyruvate + D-Erythrose 4-phosphate + H2O <=> 2-Dehydro-3-deoxy-D-arabino-heptonate 7-phosphate + Orthophosphate (R01826, EC 2.5.1.54). Catalysed by 3-deoxy-7-phosphoheptulonate synthase: BDW_12910.
2. 2-Dehydro-3-deoxy-D-arabino-heptonate 7-phosphate <=> 3-Dehydroquinate. 2-Dehydro-3-deoxy-D-arabino-heptonate 7-phosphate <=> 3-Dehydroquinate + Orthophosphate (R03083, EC 4.2.3.4). Catalysed by 3-dehydroquinate synthase: BDW_12940.
3. 3-Dehydroquinate <=> 3-Dehydroshikimate. Reaction R03084. No gene is listed for this step.
4. 3-Dehydroshikimate <=> Shikimate. Reaction R02413. No gene is listed for this step.
5. Shikimate <=> Shikimate 3-phosphate. Reaction R02412. No gene is listed for this step.
6. Shikimate 3-phosphate <=> 5-O-(1-Carboxyvinyl)-3-phosphoshikimate. Phosphoenolpyruvate + Shikimate 3-phosphate <=> Orthophosphate + 5-O-(1-Carboxyvinyl)-3-phosphoshikimate (R03460, EC 2.5.1.19). Catalysed by 3-phosphoshikimate 1-carboxyvinyltransferase: BDW_12935.
7. 5-O-(1-Carboxyvinyl)-3-phosphoshikimate <=> Chorismate. 5-O-(1-Carboxyvinyl)-3-phosphoshikimate <=> Chorismate + Orthophosphate (R01714, EC 4.2.3.5). Catalysed by chorismate synthase: BDW_12925.

Pyridoxal phosphate biosynthesis, erythrose-4P => pyridoxal-P (module M00124, partly present)
1. D-Erythrose 4-phosphate <=> 4-Phospho-D-erythronate. Reaction R01825. No gene is listed for this step.
2. 4-Phospho-D-erythronate <=> 2-Oxo-3-hydroxy-4-phosphobutanoate. Reaction R04210. No gene is listed for this step.
3. 2-Oxo-3-hydroxy-4-phosphobutanoate <=> O-Phospho-4-hydroxy-L-threonine. Reaction R05085. No gene is listed for this step.
4. O-Phospho-4-hydroxy-L-threonine <=> 2-Amino-3-oxo-4-phosphonooxybutyrate. O-Phospho-4-hydroxy-L-threonine + NAD+ <=> 2-Amino-3-oxo-4-phosphonooxybutyrate + NADH + H+ (R05681, EC 1.1.1.262). Catalysed by 4-hydroxythreonine-4-phosphate dehydrogenase: BDW_00060.
5. 2-Amino-3-oxo-4-phosphonooxybutyrate <=> 3-Amino-2-oxopropyl phosphate. 2-Amino-3-oxo-4-phosphonooxybutyrate <=> 3-Amino-2-oxopropyl phosphate + CO2 (R07406, EC 1.1.1.262). Catalysed by 4-hydroxythreonine-4-phosphate dehydrogenase: BDW_00060.
6. 3-Amino-2-oxopropyl phosphate <=> Pyridoxine phosphate. 3-Amino-2-oxopropyl phosphate + 1-Deoxy-D-xylulose 5-phosphate <=> Pyridoxine phosphate + Orthophosphate + 2 H2O (R05838, EC 2.6.99.2). Catalysed by pyridoxine 5-phosphate synthase: BDW_06935.
7. Pyridoxine phosphate <=> Pyridoxal phosphate. Pyridoxine phosphate + Oxygen <=> Hydrogen peroxide + Pyridoxal phosphate (R00278, EC 1.4.3.5). Catalysed by pyridoxamine 5'-phosphate oxidase: BDW_09415.

C5 isoprenoid biosynthesis, mevalonate pathway (module M00095, partly present)
1. Acetyl-CoA <=> Acetoacetyl-CoA. Reaction R00238 (BDW_07130, BDW_07215, BDW_06795), as in step 28 of module M00087.
2. Acetoacetyl-CoA + Acetyl-CoA <=> (S)-3-Hydroxy-3-methylglutaryl-CoA. Reaction R01978. No gene is listed for this step.
3. (S)-3-Hydroxy-3-methylglutaryl-CoA <=> (R)-Mevalonate. Reaction R02082. No gene is listed for this step.
4. (R)-Mevalonate <=> (R)-5-Phosphomevalonate. ATP + (R)-Mevalonate <=> ADP + (R)-5-Phosphomevalonate (R02245, EC 2.7.1.36). Catalysed by mevalonate kinase: BDW_05690.
5. (R)-5-Phosphomevalonate <=> (R)-5-Diphosphomevalonate. Reaction R03245. No gene is listed for this step.
6. (R)-5-Diphosphomevalonate <=> Isopentenyl diphosphate. ATP + (R)-5-Diphosphomevalonate <=> ADP + Orthophosphate + Isopentenyl diphosphate + CO2 (R01121, EC 4.1.1.33). Catalysed by diphosphomevalonate decarboxylase: BDW_05685.
7. Isopentenyl diphosphate <=> Dimethylallyl diphosphate (R01123, EC 5.3.3.2). Catalysed by isopentenyl-diphosphate Delta-isomerase: BDW_05670.

Fatty acid biosynthesis, initiation (module M00082, partly present)
1. Acetyl-CoA <=> Malonyl-CoA. ATP + Acetyl-CoA + HCO3- <=> ADP + Orthophosphate + Malonyl-CoA (R00742, EC 6.4.1.2). Catalysed by acetyl-CoA carboxylase, biotin carboxylase subunit: BDW_14185.
2. Malonyl-CoA <=> Malonyl-[acyl-carrier protein]. Malonyl-CoA + Acyl-carrier protein <=> CoA + Malonyl-[acyl-carrier protein] (R01626, EC 2.3.1.39). Catalysed by [acyl-carrier-protein] S-malonyltransferase: BDW_07415.
3. From the substrate of step 1: Acetyl-CoA <=> Acetyl-[acyl-carrier protein]. Reaction R01624. No gene is listed for this step.
4. Acetyl-[acyl-carrier protein] + Malonyl-[acyl-carrier protein] <=> Acetoacetyl-[acp]. Acetyl-[acyl-carrier protein] + Malonyl-[acyl-carrier protein] <=> Acetoacetyl-[acp] + CO2 + Acyl-carrier protein (R04355, EC 2.3.1.179). Catalysed by 3-oxoacyl-[acyl-carrier-protein] synthase II: BDW_07435.
Alternative to steps 3-4: Acetyl-CoA + Malonyl-[acyl-carrier protein] <=> Acetoacetyl-[acp]. Acetyl-CoA + Malonyl-[acyl-carrier protein] <=> Acetoacetyl-[acp] + CoA + CO2 (R10707, EC 2.3.1.180). Catalysed by 3-oxoacyl-[acyl-carrier-protein] synthase III: BDW_07410.

Methionine degradation (module M00035, partly present)
1. L-Methionine <=> S-Adenosyl-L-methionine. Orthophosphate + Diphosphate + S-Adenosyl-L-methionine <=> ATP + L-Methionine + H2O (R00177, EC 2.5.1.6). Catalysed by S-adenosylmethionine synthetase: BDW_02875.
2. S-Adenosyl-L-methionine <=> S-Adenosyl-L-homocysteine. Reaction R04858. No gene is listed for this step.
3. S-Adenosyl-L-homocysteine <=> L-Homocysteine. S-Adenosyl-L-homocysteine + H2O <=> Adenosine + L-Homocysteine (R00192, EC 3.13.2.1). Catalysed by adenosylhomocysteinase: BDW_04615.
4. L-Serine + L-Homocysteine <=> L-Cystathionine. Reaction R01290 (BDW_13965), as in step 1 of module M00338.

ADP-LDmanHep biosynthesis, sedoheptulose-7P => ADP-LDmanHep (module M00064, partly present)
1. Sedoheptulose 7-phosphate <=> D-glycero-beta-D-manno-Heptose 7-phosphate. Reaction R05645. No gene is listed for this step.
2. D-glycero-beta-D-manno-Heptose 7-phosphate <=> D-glycero-beta-D-manno-Heptose 1,7-bisphosphate. ATP + D-glycero-beta-D-manno-Heptose 7-phosphate <=> ADP + D-glycero-beta-D-manno-Heptose 1,7-bisphosphate (R05646, EC 2.7.1.167). Catalysed by D-glycero-beta-D-manno-heptose-7-phosphate kinase: BDW_02505.
3. D-glycero-beta-D-manno-Heptose 1,7-bisphosphate <=> D-glycero-beta-D-manno-Heptose 1-phosphate. Reaction R05647. No gene is listed for this step.
4. D-glycero-beta-D-manno-Heptose 1-phosphate <=> ADP-D-glycero-beta-D-manno-heptose. ATP + D-glycero-beta-D-manno-Heptose 1-phosphate <=> Diphosphate + ADP-D-glycero-beta-D-manno-heptose (R05644, EC 2.7.7.70). Catalysed by D-glycero-beta-D-manno-heptose 1-phosphate adenylyltransferase: BDW_11960.
5. ADP-D-glycero-beta-D-manno-heptose <=> ADP-L-glycero-beta-D-manno-heptose (R05176, EC 5.1.3.20). Catalysed by ADP-L-glycero-D-manno-heptose 6-epimerase: BDW_13040.

C1-unit interconversion, prokaryotes (module M00140, partly present)
1. Tetrahydrofolate <=> 5,10-Methylenetetrahydrofolate. Reaction R00945 (BDW_03115, BDW_07445), as in step 6 of module M00532.
2. 5,10-Methylenetetrahydrofolate <=> 5,10-Methenyltetrahydrofolate. 5,10-Methylenetetrahydrofolate + NADP+ <=> 5,10-Methenyltetrahydrofolate + NADPH (R01220, EC 1.5.1.5). Catalysed by methylenetetrahydrofolate dehydrogenase (NADP+) / methenyltetrahydrofolate cyclohydrolase: BDW_12045.
3. 5,10-Methenyltetrahydrofolate <=> 10-Formyltetrahydrofolate. 5,10-Methenyltetrahydrofolate + H2O <=> 10-Formyltetrahydrofolate + H+ (R01655, EC 3.5.4.9). Catalysed by methylenetetrahydrofolate dehydrogenase (NADP+) / methenyltetrahydrofolate cyclohydrolase: BDW_12045.
4. 10-Formyltetrahydrofolate <=> Tetrahydrofolate. Reaction R00943. No gene is listed for this step.

dTDP-D-Fuc4NAc biosynthesis, Glc-1P => dTDP-D-Fuc4NAc (module M01025, partly present)
1. D-Glucose 1-phosphate <=> dTDP-glucose. dTTP + D-Glucose 1-phosphate <=> Diphosphate + dTDP-glucose (R02328, EC 2.7.7.24). Catalysed by glucose-1-phosphate thymidylyltransferase: BDW_06065.
2. dTDP-glucose <=> dTDP-4-oxo-6-deoxy-D-glucose. dTDP-glucose <=> dTDP-4-oxo-6-deoxy-D-glucose + H2O (R06513, EC 4.2.1.46). Catalysed by dTDP-glucose 4,6-dehydratase: BDW_06070.
3. dTDP-4-oxo-6-deoxy-D-glucose <=> dTDP-4-amino-4,6-dideoxy-D-galactose. dTDP-4-amino-4,6-dideoxy-D-galactose + 2-Oxoglutarate <=> dTDP-4-oxo-6-deoxy-D-glucose + L-Glutamate (R04438, EC 2.6.1.59). Catalysed by dTDP-4-amino-4,6-dideoxygalactose transaminase: BDW_06810.
4. dTDP-4-amino-4,6-dideoxy-D-galactose <=> dTDP-4-acetamido-4,6-dideoxy-alpha-D-galactose. Reaction R10142. No gene is listed for this step.

Polyamine biosynthesis, arginine => agmatine => putrescine => spermidine (module M00133, partly present)
1. L-Arginine <=> Agmatine. L-Arginine <=> Agmatine + CO2 (R00566, EC 4.1.1.19). Catalysed by arginine decarboxylase: BDW_01280.
2. Agmatine <=> Putrescine. Agmatine + H2O <=> Putrescine + Urea (R01157, EC 3.5.3.11). Catalysed by agmatinase: BDW_01260.
3. New starting compound: S-Adenosyl-L-methionine <=> S-Adenosylmethioninamine. Reaction R00178. No gene is listed for this step.
4. S-Adenosylmethioninamine + Putrescine <=> Spermidine. Reaction R01920. No gene is listed for this step.

GABA biosynthesis, eukaryotes, putrescine => GABA (module M00135, partly present)
1. Putrescine <=> N-Acetylputrescine. Reaction R01156. No gene is listed for this step.
2. N-Acetylputrescine <=> N4-Acetylaminobutanal. N-Acetylputrescine + H2O + Oxygen <=> N4-Acetylaminobutanal + Ammonia + Hydrogen peroxide (R04025, EC 1.4.3.4). Catalysed by monoamine oxidase: BDW_09355.
3. N4-Acetylaminobutanal <=> 4-Acetamidobutanoate. N4-Acetylaminobutanal + NAD+ + H2O <=> 4-Acetamidobutanoate + NADH + H+ (R05050, EC 1.2.1.3). Catalysed by aldehyde dehydrogenase (NAD+): BDW_06625.
4. 4-Acetamidobutanoate <=> 4-Aminobutanoate. Reaction R01987. No gene is listed for this step.

UDP-Glc biosynthesis, Glc => UDP-Glc (module M00549, partly present)
1. alpha-D-Glucose <=> alpha-D-Glucose 6-phosphate. Reaction R01786 or R02189. No gene is listed for this step.
2. alpha-D-Glucose 6-phosphate <=> D-Glucose 1-phosphate. D-Glucose 1-phosphate <=> alpha-D-Glucose 6-phosphate (R00959, EC 5.4.2.2). Catalysed by phosphomannomutase / phosphoglucomutase: BDW_00055.
3. D-Glucose 1-phosphate <=> UDP-glucose. UTP + D-Glucose 1-phosphate <=> Diphosphate + UDP-glucose (R00289, EC 2.7.7.9). Catalysed by UTP--glucose-1-phosphate uridylyltransferase: BDW_13795.

Guanine ribonucleotide degradation, GMP => Urate (module M00959, partly present)
1. GMP <=> Guanosine. Reaction R01227. No gene is listed for this step.
2. Guanosine <=> Guanine. Guanosine + Orthophosphate <=> Guanine + alpha-D-Ribose 1-phosphate (R02147, EC 2.4.2.1). Catalysed by purine-nucleoside phosphorylase: BDW_14170; purine-nucleoside/S-methyl-5'-thioadenosine phosphorylase / adenosine deaminase: BDW_13880.
3. Guanine <=> Xanthine. Guanine + H2O <=> Xanthine + Ammonia (R01676, EC 3.5.4.3). Catalysed by guanine deaminase: BDW_00345.
4. Xanthine <=> Urate. Reaction R02103 or R02107. No gene is listed for this step.

Further reactions
Acetoacetyl-[acp] <=> (3R)-3-Hydroxybutanoyl-[acyl-carrier protein]. (3R)-3-Hydroxybutanoyl-[acyl-carrier protein] + NADP+ <=> Acetoacetyl-[acp] + NADPH + H+ (R04533, EC 1.1.1.100). Catalysed by 3-oxoacyl-[acyl-carrier protein] reductase: BDW_00990, BDW_07420.
Butyryl-[acp] + Malonyl-[acyl-carrier protein] <=> 3-Oxohexanoyl-[acp]. Butyryl-[acp] + Malonyl-[acyl-carrier protein] <=> 3-Oxohexanoyl-[acp] + CO2 + Acyl-carrier protein (R04952, EC 2.3.1.179). Catalysed by 3-oxoacyl-[acyl-carrier-protein] synthase II: BDW_07435.
3-Oxohexanoyl-[acp] <=> (3R)-3-Hydroxyhexanoyl-[acyl-carrier protein]. (3R)-3-Hydroxyhexanoyl-[acyl-carrier protein] + NADP+ <=> 3-Oxohexanoyl-[acp] + NADPH + H+ (R04953, EC 1.1.1.100). Catalysed by 3-oxoacyl-[acyl-carrier protein] reductase: BDW_00990, BDW_07420.
Hexanoyl-[acp] + Malonyl-[acyl-carrier protein] <=> 3-Oxooctanoyl-[acp]. Hexanoyl-[acp] + Malonyl-[acyl-carrier protein] <=> 3-Oxooctanoyl-[acp] + CO2 + Acyl-carrier protein (R04957, EC 2.3.1.179). Catalysed by 3-oxoacyl-[acyl-carrier-protein] synthase II: BDW_07435.
3-Oxooctanoyl-[acp] <=> (3R)-3-Hydroxyoctanoyl-[acyl-carrier protein]. (3R)-3-Hydroxyoctanoyl-[acyl-carrier protein] + NADP+ <=> 3-Oxooctanoyl-[acp] + NADPH + H+ (R04536, EC 1.1.1.100). Catalysed by 3-oxoacyl-[acyl-carrier protein] reductase: BDW_00990, BDW_07420.
Octanoyl-[acp] + Malonyl-[acyl-carrier protein] <=> 3-Oxodecanoyl-[acp]. Octanoyl-[acp] + Malonyl-[acyl-carrier protein] <=> 3-Oxodecanoyl-[acp] + CO2 + Acyl-carrier protein (R04960, EC 2.3.1.179). Catalysed by 3-oxoacyl-[acyl-carrier-protein] synthase II: BDW_07435.
3-Oxodecanoyl-[acp] <=> (3R)-3-Hydroxydecanoyl-[acyl-carrier protein]. (3R)-3-Hydroxydecanoyl-[acyl-carrier protein] + NADP+ <=> 3-Oxodecanoyl-[acp] + NADPH (R04534, EC 1.1.1.100). Catalysed by 3-oxoacyl-[acyl-carrier protein] reductase: BDW_00990, BDW_07420.
Decanoyl-[acp] + Malonyl-[acyl-carrier protein] <=> 3-Oxododecanoyl-[acp]. Decanoyl-[acp] + Malonyl-[acyl-carrier protein] <=> 3-Oxododecanoyl-[acp] + CO2 + Acyl-carrier protein (R04963, EC 2.3.1.179). Catalysed by 3-oxoacyl-[acyl-carrier-protein] synthase II: BDW_07435.
3-Oxododecanoyl-[acp] <=> (3R)-3-Hydroxydodecanoyl-[acyl-carrier protein]. (3R)-3-Hydroxydodecanoyl-[acyl-carrier protein] + NADP+ <=> 3-Oxododecanoyl-[acp] + NADPH + H+ (R04964, EC 1.1.1.100). Catalysed by 3-oxoacyl-[acyl-carrier protein] reductase: BDW_00990, BDW_07420.
Dodecanoyl-[acyl-carrier protein] + Malonyl-[acyl-carrier protein] <=> 3-Oxotetradecanoyl-[acp]. Dodecanoyl-[acyl-carrier protein] + Malonyl-[acyl-carrier protein] <=> 3-Oxotetradecanoyl-[acp] + CO2 + Acyl-carrier protein (R04726, EC 2.3.1.179). Catalysed by 3-oxoacyl-[acyl-carrier-protein] synthase II: BDW_07435.
3-Oxotetradecanoyl-[acp] <=> (3R)-3-Hydroxytetradecanoyl-[acyl-carrier protein]. (3R)-3-Hydroxytetradecanoyl-[acyl-carrier protein] + NADP+ <=> 3-Oxotetradecanoyl-[acp] + NADPH + H+ (R04566, EC 1.1.1.100). Catalysed by 3-oxoacyl-[acyl-carrier protein] reductase: BDW_00990, BDW_07420.
Tetradecanoyl-[acp] + Malonyl-[acyl-carrier protein] <=> 3-Oxohexadecanoyl-[acp]. Tetradecanoyl-[acp] + Malonyl-[acyl-carrier protein] <=> 3-Oxohexadecanoyl-[acp] + CO2 + Acyl-carrier protein (R04968, EC 2.3.1.179). Catalysed by 3-oxoacyl-[acyl-carrier-protein] synthase II: BDW_07435.
3-Oxohexadecanoyl-[acp] <=> (3R)-3-Hydroxypalmitoyl-[acyl-carrier protein]. (3R)-3-Hydroxypalmitoyl-[acyl-carrier protein] + NADP+ <=> 3-Oxohexadecanoyl-[acp] + NADPH + H+ (R04543, EC 1.1.1.100). Catalysed by 3-oxoacyl-[acyl-carrier protein] reductase: BDW_00990, BDW_07420.
3-Oxopropanoate <=> 3-Hydroxypropanoate. 3-Hydroxypropanoate + NADP+ <=> 3-Oxopropanoate + NADPH + H+ (R09289, EC 1.1.1.-). Catalysed by 3-hydroxy acid dehydrogenase / malonic semialdehyde reductase: BDW_04535.
3-Hydroxypropionyl-CoA <=> Propenoyl-CoA. 3-Hydroxypropionyl-CoA <=> Propenoyl-CoA + H2O (R03045, EC 4.2.1.17). Catalysed by 3-hydroxyacyl-CoA dehydrogenase / enoyl-CoA hydratase / 3-hydroxybutyryl-CoA epimerase: BDW_06800.
Propanoyl-CoA <=> (S)-Methylmalonyl-CoA. ATP + Propanoyl-CoA + HCO3- <=> ADP + Orthophosphate + (S)-Methylmalonyl-CoA (R01859, EC 6.4.1.3). Catalysed by propionyl-CoA carboxylase beta subunit: BDW_14180.
3-Oxo-OPC8-CoA <=> OPC6-CoA. OPC6-CoA + Acetyl-CoA <=> CoA + 3-Oxo-OPC8-CoA (R07891, EC 2.3.1.16). Catalysed by acetyl-CoA acyltransferase: BDW_06795.
3-Oxo-OPC6-CoA <=> OPC4-CoA. OPC4-CoA + Acetyl-CoA <=> CoA + 3-Oxo-OPC6-CoA (R07895, EC 2.3.1.16). Catalysed by acetyl-CoA acyltransferase: BDW_06795.
3-Oxo-OPC4-CoA <=> (+)-7-Isojasmonic acid CoA. (+)-7-Isojasmonic acid CoA + Acetyl-CoA <=> CoA + 3-Oxo-OPC4-CoA (R07899, EC 2.3.1.16). Catalysed by acetyl-CoA acyltransferase: BDW_06795.
Phosphoenolpyruvate <=> Oxaloacetate. Orthophosphate + Oxaloacetate <=> H2O + Phosphoenolpyruvate + CO2 (R00345, EC 4.1.1.31). Catalysed by phosphoenolpyruvate carboxylase: BDW_01240.
(R)-3-Hydroxybutanoyl-CoA <=> Crotonoyl-CoA. (R)-3-Hydroxybutanoyl-CoA <=> Crotonoyl-CoA + H2O (R03027, EC 4.2.1.55). Catalysed by 3-hydroxybutyryl-CoA dehydratase: BDW_02615.
2-Oxoglutarate <=> L-Glutamate. L-Glutamate + NADP+ + H2O <=> 2-Oxoglutarate + Ammonia + NADPH + H+ (R00248, EC 1.4.1.3). Catalysed by glutamate dehydrogenase (NAD(P)+): BDW_02495.
5'-Methylthioadenosine <=> S-Methyl-5-thio-D-ribose 1-phosphate. 5'-Methylthioadenosine + Orthophosphate <=> Adenine + S-Methyl-5-thio-D-ribose 1-phosphate (R01402, EC 2.4.2.28). Catalysed by purine-nucleoside/S-methyl-5'-thioadenosine phosphorylase / adenosine deaminase: BDW_13880.
(S)-3-Methyl-2-oxopentanoic acid <=> L-Isoleucine. L-Isoleucine + 2-Oxoglutarate <=> (S)-3-Methyl-2-oxopentanoic acid + L-Glutamate (R02199, EC 2.6.1.42). Catalysed by branched-chain amino acid aminotransferase: BDW_11905.
5-Oxopentanoate <=> Glutarate. 5-Oxopentanoate + NAD+ + H2O <=> Glutarate + NADH + H+ (R02401, EC 1.2.1.20). Catalysed by succinate-semialdehyde dehydrogenase / glutarate-semialdehyde dehydrogenase: BDW_06915.
3-(Imidazol-4-yl)-2-oxopropyl phosphate <=> L-Histidinol phosphate. L-Histidinol phosphate + 2-Oxoglutarate <=> 3-(Imidazol-4-yl)-2-oxopropyl phosphate + L-Glutamate (R03243, EC 2.6.1.9). Catalysed by histidinol-phosphate aminotransferase: BDW_03720.
alpha-D-Glucose 6-phosphate <=> beta-D-Glucose 6-phosphate (R02739, EC 5.3.1.9). Catalysed by glucose-6-phosphate isomerase: BDW_02540.
Malonyl-[acp] methyl ester <=> 3-Ketoglutaryl-[acp] methyl ester. Malonyl-[acp] methyl ester + Malonyl-[acyl-carrier protein] <=> 3-Ketoglutaryl-[acp] methyl ester + CO2 + Acyl-carrier protein (R10115, EC 2.3.1.179). Catalysed by 3-oxoacyl-[acyl-carrier-protein] synthase II: BDW_07435.
3-Ketoglutaryl-[acp] methyl ester <=> 3-Hydroxyglutaryl-[acp] methyl ester. 3-Ketoglutaryl-[acp] methyl ester + NADPH + H+ <=> 3-Hydroxyglutaryl-[acp] methyl ester + NADP+ (R10116, EC 1.1.1.100). Catalysed by 3-oxoacyl-[acyl-carrier protein] reductase: BDW_00990, BDW_07420.
Glutaryl-[acp] methyl ester <=> 3-Ketopimeloyl-[acp] methyl ester. Glutaryl-[acp] methyl ester + Malonyl-[acyl-carrier protein] <=> 3-Ketopimeloyl-[acp] methyl ester + CO2 + Acyl-carrier protein (R10119, EC 2.3.1.179). Catalysed by 3-oxoacyl-[acyl-carrier-protein] synthase II: BDW_07435.
3-Ketopimeloyl-[acp] methyl ester <=> 3-Hydroxypimeloyl-[acp] methyl ester. 3-Ketopimeloyl-[acp] methyl ester + NADPH + H+ <=> 3-Hydroxypimeloyl-[acp] methyl ester + NADP+ (R10120, EC 1.1.1.100). Catalysed by 3-oxoacyl-[acyl-carrier protein] reductase: BDW_00990, BDW_07420.
Uridine <=> alpha-D-Ribose 1-phosphate. Uridine + Orthophosphate <=> Uracil + alpha-D-Ribose 1-phosphate (R01876, EC 2.4.2.2). Catalysed by pyrimidine-nucleoside phosphorylase: BDW_14165.
Thiamin monophosphate <=> Thiamin diphosphate. ATP + Thiamin monophosphate <=> ADP + Thiamin diphosphate (R00617, EC 2.7.4.16). Catalysed by thiamine-monophosphate kinase: BDW_03475.
2-Methoxy-6-all-trans-polyprenyl-1,4-benzoquinol <=> 5-Methoxy-2-methyl-3-(all-trans-polyprenyl)benzene-1,4-diol. S-Adenosyl-L-methionine + 2-Methoxy-6-all-trans-polyprenyl-1,4-benzoquinol <=> S-Adenosyl-L-homocysteine + 5-Methoxy-2-methyl-3-(all-trans-polyprenyl)benzene-1,4-diol (R09737, EC 2.1.1.201). Catalysed by demethylmenaquinone methyltransferase / 2-methoxy-6-polyprenyl-1,4-benzoquinol methylase: BDW_12915.
L-Homoserine <=> O-Succinyl-L-homoserine. Succinyl-CoA + L-Homoserine <=> CoA + O-Succinyl-L-homoserine (R01777, EC 2.3.1.46). Catalysed by homoserine O-acetyltransferase/O-succinyltransferase: BDW_07815.
Cob(II)yrinate a,c diamide <=> Adenosyl cobyrinate a,c diamide. 2 ATP + 2 Cob(II)yrinate a,c diamide + [Reduced NADPH---hemoprotein reductase] <=> 2 Triphosphate + 2 Adenosyl cobyrinate a,c diamide + [Oxidized NADPH---hemoprotein reductase] (R12184, EC 2.5.1.17). Catalysed by cob(I)alamin adenosyltransferase: BDW_05515.
4-Methylbenzyl alcohol <=> p-Tolualdehyde. 4-Methylbenzyl alcohol + NAD+ <=> p-Tolualdehyde + NADH + H+ (R05282, EC 1.1.1.90). Catalysed by aryl-alcohol dehydrogenase: BDW_10455.
2-Methylbenzyl alcohol <=> 2-Methylbenzaldehyde. 2-Methylbenzyl alcohol + NAD+ <=> 2-Methylbenzaldehyde + NADH + H+ (R05348, EC 1.1.1.90). Catalysed by aryl-alcohol dehydrogenase: BDW_10455.
3-Methylbenzyl alcohol <=> 3-Methylbenzaldehyde. 3-Methylbenzyl alcohol + NAD+ <=> 3-Methylbenzaldehyde + NADH + H+ (R05347, EC 1.1.1.90). Catalysed by aryl-alcohol dehydrogenase: BDW_10455.
5-Carboxy-2-pentenoyl-CoA <=> (3S)-3-Hydroxyadipyl-CoA. 5-Carboxy-2-pentenoyl-CoA + H2O <=> (3S)-3-Hydroxyadipyl-CoA (R06942, EC 4.2.1.17). Catalysed by 3-hydroxyacyl-CoA dehydrogenase / enoyl-CoA hydratase / 3-hydroxybutyryl-CoA epimerase: BDW_06800.
(3S)-3-Hydroxyadipyl-CoA <=> 3-Oxoadipyl-CoA. (3S)-3-Hydroxyadipyl-CoA + NAD+ <=> 3-Oxoadipyl-CoA + NADH + H+ (R06941, EC 1.1.1.157, 1.1.1.35). Catalysed by 3-hydroxybutyryl-CoA dehydrogenase: BDW_08180; 3-hydroxyacyl-CoA dehydrogenase / enoyl-CoA hydratase / 3-hydroxybutyryl-CoA epimerase: BDW_06800.
3-Oxoadipyl-CoA <=> Succinyl-CoA. Succinyl-CoA + Acetyl-CoA <=> CoA + 3-Oxoadipyl-CoA (R00829, EC 2.3.1.16). Catalysed by acetyl-CoA acyltransferase: BDW_06795.
3,4-Dihydroxy-L-phenylalanine <=> 4,5-seco-Dopa. 3,4-Dihydroxy-L-phenylalanine + Oxygen <=> 4,5-seco-Dopa (R08836, EC 1.13.11.-). Catalysed by 4,5-DOPA dioxygenase extradiol: BDW_03455.
L-Tryptophan <=> L-Formylkynurenine. L-Tryptophan + Oxygen <=> L-Formylkynurenine (R00678, EC 1.13.11.11). Catalysed by tryptophan 2,3-dioxygenase: BDW_06695.
Oxaloacetate <=> L-Aspartate. L-Aspartate + 2-Oxoglutarate <=> Oxaloacetate + L-Glutamate (R00355, EC 2.6.1.1). Catalysed by aspartate aminotransferase: BDW_02150.
Anthraniloyl-CoA <=> 2-Methylquinolin-4-ol. Anthraniloyl-CoA + 2 Malonyl-CoA <=> 2-Methylquinolin-4-ol + 3 CO2 + 3 CoA (R12049, EC 2.3.1.-). Catalysed by acyl carrier protein: BDW_07430.
Nitrite <=> Nitric oxide. Nitric oxide + H2O + Ferricytochrome c <=> Nitrite + Ferrocytochrome c + H+ (R00783, EC 1.7.2.1). Catalysed by nitrite reductase (NO-forming): BDW_09585.
Nitrite <=> Nitric oxide. Nitric oxide + H2O + Oxidized azurin <=> Nitrite + Reduced azurin + H+ (R00785, EC 1.7.2.1). Catalysed by nitrite reductase (NO-forming): BDW_09585.
Acetate <=> Acetyl-CoA. ATP + Acetate + CoA <=> AMP + Diphosphate + Acetyl-CoA (R00235, EC 6.2.1.1). Catalysed by acetyl-CoA synthetase: BDW_01760.
Adenosine <=> Inosine. Adenosine + H2O <=> Inosine + Ammonia (R01560, EC 3.5.4.4). Catalysed by adenosine deaminase: BDW_12865; purine-nucleoside/S-methyl-5'-thioadenosine phosphorylase / adenosine deaminase: BDW_13880.
Inosine <=> Hypoxanthine. Inosine + Orthophosphate <=> Hypoxanthine + alpha-D-Ribose 1-phosphate (R01863, EC 2.4.2.1). Catalysed by purine-nucleoside phosphorylase: BDW_14170; purine-nucleoside/S-methyl-5'-thioadenosine phosphorylase / adenosine deaminase: BDW_13880.
2-trans,6-trans-Farnesal <=> Farnesoic acid. 2-trans,6-trans-Farnesal + NAD+ + H2O <=> Farnesoic acid + NADH + H+ (R08146, EC 1.2.1.3). Catalysed by aldehyde dehydrogenase (NAD+): BDW_06625.
L-Threonine <=> 2-Oxobutanoate. L-Threonine <=> 2-Oxobutanoate + Ammonia (R00996, EC 4.3.1.19). Catalysed by threonine dehydratase: BDW_03700.
7,8-Dihydroneopterin 3'-triphosphate <=> 6-Pyruvoyltetrahydropterin. 7,8-Dihydroneopterin 3'-triphosphate <=> 6-Pyruvoyltetrahydropterin + Triphosphate (R04286, EC 4.2.3.12). Catalysed by 6-pyruvoyltetrahydropterin/6-carboxytetrahydropterin synthase: BDW_07580, BDW_08140.
Ammonia <=> L-Glutamine. ATP + L-Glutamate + Ammonia <=> ADP + Orthophosphate + L-Glutamine (R00253, EC 6.3.1.2). Catalysed by glutamine synthetase: BDW_00935.
(2R)-3-Sulfolactate <=> 3-Sulfopyruvate. (2R)-3-Sulfolactate + NAD+ <=> 3-Sulfopyruvate + NADH + H+ (R07136, EC 1.1.1.37). Catalysed by malate dehydrogenase: BDW_14015.
Acetoacetate <=> (R)-3-Hydroxybutanoate. (R)-3-Hydroxybutanoate + NAD+ <=> Acetoacetate + NADH + H+ (R01361, EC 1.1.1.30). Catalysed by 3-hydroxybutyrate dehydrogenase: BDW_07820.
4'-Dephosphorylated 1-PEtN-KDO-lipid A <=> H. pylori KDO-lipid A. 4'-Dephosphorylated 1-PEtN-KDO-lipid A + H2O <=> H. pylori KDO-lipid A + (R)-3-(Tetradecanoyloxy)hexadecanoic acid (R12204, EC 3.1.1.-). Catalysed by lipid A 3-O-deacylase: BDW_00890.
L-Arginine <=> N2-Succinyl-L-arginine. Succinyl-CoA + L-Arginine <=> CoA + N2-Succinyl-L-arginine (R00832, EC 2.3.1.109). Catalysed by arginine N-succinyltransferase: BDW_00540.
N-Succinyl-L-glutamate 5-semialdehyde <=> N-Succinyl-L-glutamate. N-Succinyl-L-glutamate 5-semialdehyde + NAD+ + H2O <=> N-Succinyl-L-glutamate + NADH + H+ (R05049, EC 1.2.1.71). Catalysed by succinylglutamic semialdehyde dehydrogenase: BDW_00545.
L-Serine <=> Pyruvate. L-Serine <=> Pyruvate + Ammonia (R00220, EC 4.3.1.19). Catalysed by threonine dehydratase: BDW_03700.
3-Aminopropanal <=> beta-Alanine. 3-Aminopropanal + NAD+ + H2O <=> beta-Alanine + NADH + H+ (R00904, EC 1.2.1.3). Catalysed by aldehyde dehydrogenase (NAD+): BDW_06625.
CDP-glucose <=> CDP-4-dehydro-6-deoxy-D-glucose. CDP-glucose <=> CDP-4-dehydro-6-deoxy-D-glucose + H2O (R02426, EC 4.2.1.45). Catalysed by CDP-glucose 4,6-dehydratase: BDW_05875.
L-Glutamate + L-Cysteine <=> gamma-L-Glutamyl-L-cysteine. ATP + L-Glutamate + L-Cysteine <=> ADP + Orthophosphate + gamma-L-Glutamyl-L-cysteine (R00894, EC 6.3.2.2). Catalysed by glutamate---cysteine ligase: BDW_13625; glutamate---cysteine ligase / carboxylate-amine ligase: BDW_08480.
UDP-N-acetyl-alpha-D-glucosamine <=> UDP-N-acetyl-2-amino-2-deoxy-D-glucuronate. UDP-N-acetyl-alpha-D-glucosamine + 2 NAD+ + H2O <=> UDP-N-acetyl-2-amino-2-deoxy-D-glucuronate + 2 NADH + 2 H+ (R00421, EC 1.1.1.136). Catalysed by UDP-N-acetyl-D-glucosamine dehydrogenase: BDW_05945.
1D-myo-Inositol 3-phosphate <=> myo-Inositol. 1D-myo-Inositol 3-phosphate + H2O <=> myo-Inositol + Orthophosphate (R01187, EC 3.1.3.25). Catalysed by myo-inositol-1(or 4)-monophosphatase: BDW_12225.
(S)-1-Pyrroline-5-carboxylate <=> L-Proline. L-Proline + NADP+ <=> (S)-1-Pyrroline-5-carboxylate + NADPH + H+ (R01251, EC 1.5.1.2). Catalysed by pyrroline-5-carboxylate reductase: BDW_01630.
UDP-alpha-D-galactose <=> UDP-glucose. UDP-glucose <=> UDP-alpha-D-galactose (R00291, EC 5.1.3.2). Catalysed by UDP-glucose 4-epimerase: BDW_06075.
1-Acyl-sn-glycerol 3-phosphate <=> Phosphatidate. Phosphatidate + CoA <=> 1-Acyl-sn-glycerol 3-phosphate + Acyl-CoA (R02241, EC 2.3.1.51). Catalysed by 1-acyl-sn-glycerol-3-phosphate acyltransferase: BDW_08190.
2,5-Dioxopentanoate <=> 2-Oxoglutarate. 2,5-Dioxopentanoate + NADP+ + H2O <=> 2-Oxoglutarate + NADPH + H+ (R00264, EC 1.2.1.3). Catalysed by aldehyde dehydrogenase (NAD+): BDW_06625.
(S)-1-Pyrroline-5-carboxylate <=> L-Proline. L-Proline + NAD+ <=> (S)-1-Pyrroline-5-carboxylate + NADH + H+ (R01248, EC 1.5.1.2). Catalysed by pyrroline-5-carboxylate reductase: BDW_01630.
D-glycero-alpha-D-manno-Heptose 7-phosphate <=> D-glycero-alpha-D-manno-Heptose 1,7-bisphosphate. D-glycero-alpha-D-manno-Heptose 7-phosphate + ATP <=> D-glycero-alpha-D-manno-Heptose 1,7-bisphosphate + ADP (R09770, EC 2.7.1.168). Catalysed by D-glycero-alpha-D-manno-heptose-7-phosphate kinase: BDW_03545.
N-Acetylmuramate <=> N-Acetylmuramic acid alpha-1-phosphate. N-Acetylmuramate + ATP <=> N-Acetylmuramic acid alpha-1-phosphate + ADP (R11024, EC 2.7.1.221). Catalysed by N-acetylmuramate 1-kinase: BDW_13730.
3-Phospho-D-glycerate <=> 3-Phosphonooxypyruvate. 3-Phospho-D-glycerate + NAD+ <=> 3-Phosphonooxypyruvate + NADH + H+ (R01513, EC 1.1.1.95). Catalysed by D-3-phosphoglycerate dehydrogenase / 2-oxoglutarate reductase: BDW_04950, BDW_10575.
Phenylpyruvate <=> L-Phenylalanine. L-Phenylalanine + 2-Oxoglutarate <=> Phenylpyruvate + L-Glutamate (R00694, EC 2.6.1.1, 2.6.1.9). Catalysed by aspartate aminotransferase: BDW_02150; histidinol-phosphate aminotransferase: BDW_03720.
Succinate semialdehyde <=> Succinate. Succinate semialdehyde + NAD+ + H2O <=> Succinate + NADH + H+ (R00713, EC 1.2.1.16). Catalysed by succinate-semialdehyde dehydrogenase / glutarate-semialdehyde dehydrogenase: BDW_06915.
Succinate semialdehyde <=> Succinate. Succinate semialdehyde + NADP+ + H2O <=> Succinate + NADPH + H+ (R00714, EC 1.2.1.16, 1.2.1.79). Catalysed by succinate-semialdehyde dehydrogenase / glutarate-semialdehyde dehydrogenase: BDW_06915.
Benzyl alcohol <=> Benzaldehyde. Benzyl alcohol + NAD+ <=> Benzaldehyde + NADH + H+ (R01763, EC 1.1.1.90). Catalysed by aryl-alcohol dehydrogenase: BDW_10455.
D-Glucose 1-phosphate <=> D-Glucose 6-phosphate (R08639, EC 5.4.2.2). Catalysed by phosphomannomutase / phosphoglucomutase: BDW_00055.
